Cardiolipin Biosynthesis CL(15:0/i-18:0/a-21:0/a-25:0) (SMP0279737)

Organism: Mus musculus
Category: Metabolite Pathway / Metabolic

Summary
Cardiolipin (CL) is an important component of the inner mitochondrial membrane where it constitutes about 20% of the total lipid composition. It is essential for the optimal function of numerous enzymes that are involved in mitochondrial energy metabolism (Wikipedia). Cardiolipin biosynthesis occurs mainly in the mitochondria, but there also exists an alternative synthesis route for CDP-diacylglycerol that takes place in the endoplasmic reticulum. This second route may supplement this pathway. All membrane-localized enzymes are coloured dark green in the image. First, dihydroxyacetone phosphate (or glycerone phosphate) from glycolysis is used by the cytosolic enzyme glycerol-3-phosphate dehydrogenase [NAD(+)] to synthesize sn-glycerol 3-phosphate. Second, the mitochondrial outer membrane enzyme glycerol-3-phosphate acyltransferase esterifies an acyl-group to the sn-1 position of sn-glycerol 3-phosphate to form 1-acyl-sn-glycerol 3-phosphate (lysophosphatidic acid or LPA). Third, the enzyme 1-acyl-sn-glycerol-3-phosphate acyltransferase converts LPA into phosphatidic acid (PA or 1,2-diacyl-sn-glycerol 3-phosphate) by esterifying an acyl-group to the sn-2 position of the glycerol backbone. PA is then transferred to the inner mitochondrial membrane to continue cardiolipin synthesis. Fourth, magnesium-dependent phosphatidate cytidylyltransferase catalyzes the conversion of PA into CDP-diacylglycerol. Fifth, CDP-diacylglycerol--glycerol-3-phosphate 3-phosphatidyltransferase synthesizes phosphatidylglycerophosphate (PGP). Sixth, phosphatidylglycerophosphatase and protein-tyrosine phosphatase dephosphorylates PGP to form phosphatidylglycerol (PG). Last, cardiolipin synthase catalyzes the synthesis of cardiolipin by transferring a phosphatidyl group from a second CDP-diacylglycerol to PG. It requires a divalent metal cation cofactor.

References
PMID 3027100, PMID 3755721, PMID 3015943, PMID 1721057, PMID 16682971, PMID 16141072